Pathway: Biosynthesis of secondary metabolites - Levilactobacillus brevis KB290
KEGG pathway lbk01110
Organism: Levilactobacillus brevis KB290 (Prokaryotes > Bacteria > Bacilli > Levilactobacillus)
Projected from a reference pathway through KEGG orthologs, so not all of it need apply to this organism.
Only part of this genome's gene assignments is listed here.
Class: Pathway map

[Reactions]
* Acetyl-CoA <=> Acetoacetyl-CoA. 2 Acetyl-CoA <=> CoA + Acetoacetyl-CoA (R00238, EC 2.3.1.9). Catalysed by acetyl-CoA C-acetyltransferase: LVISKB_2289.
* Acetoacetyl-CoA + Acetyl-CoA <=> (S)-3-Hydroxy-3-methylglutaryl-CoA. (S)-3-Hydroxy-3-methylglutaryl-CoA + CoA <=> Acetyl-CoA + H2O + Acetoacetyl-CoA (R01978, EC 2.3.3.10). Catalysed by hydroxymethylglutaryl-CoA synthase: LVISKB_1307.
* 2-Succinylbenzoate <=> 2-Succinylbenzoyl-CoA. ATP + 2-Succinylbenzoate + CoA <=> AMP + Diphosphate + 2-Succinylbenzoyl-CoA (R04030, EC 6.2.1.26). Catalysed by o-succinylbenzoate---CoA ligase: LVISKB_0064.
* 1,4-Dihydroxy-2-naphthoyl-CoA <=> 1,4-Dihydroxy-2-naphthoate. 1,4-Dihydroxy-2-naphthoyl-CoA + H2O <=> 1,4-Dihydroxy-2-naphthoate + CoA (R07262, EC 3.1.2.28). Catalysed by 1,4-dihydroxy-2-naphthoyl-CoA hydrolase: LVISKB_0062.
* Pyruvate <=> (S)-2-Acetolactate. (S)-2-Acetolactate + CO2 <=> 2 Pyruvate (R00226, EC 2.2.1.6). Catalysed by acetolactate synthase I/II/III large subunit: LVISKB_0496.
* 2-Oxobutanoate <=> (S)-2-Aceto-2-hydroxybutanoate. Pyruvate + 2-Oxobutanoate <=> (S)-2-Aceto-2-hydroxybutanoate + CO2 (R08648, EC 2.2.1.6). Catalysed by acetolactate synthase I/II/III large subunit: LVISKB_0496.
* Glycine <=> Ammonia. Glycine + Tetrahydrofolate + NAD+ <=> 5,10-Methylenetetrahydrofolate + Ammonia + CO2 + NADH + H+ (R01221, EC 1.4.1.27). Catalysed by dihydrolipoyl dehydrogenase: LVISKB_1352.
* GTP <=> 2,5-Diamino-6-(5-phospho-D-ribosylamino)pyrimidin-4(3H)-one. GTP + 4 H2O <=> Formate + 2,5-Diamino-6-(5-phospho-D-ribosylamino)pyrimidin-4(3H)-one + 2 Orthophosphate (R00425, EC 3.5.4.25). Catalysed by 3,4-dihydroxy 2-butanone 4-phosphate synthase / GTP cyclohydrolase II: LVISKB_1592.
* D-Ribulose 5-phosphate <=> L-3,4-Dihydroxybutan-2-one 4-phosphate. D-Ribulose 5-phosphate <=> L-3,4-Dihydroxybutan-2-one 4-phosphate + Formate (R07281, EC 4.1.99.12). Catalysed by 3,4-dihydroxy 2-butanone 4-phosphate synthase / GTP cyclohydrolase II: LVISKB_1592.
* Riboflavin <=> FMN. ATP + Riboflavin <=> ADP + FMN (R00549, EC 2.7.1.26). Catalysed by riboflavin kinase / FMN adenylyltransferase: LVISKB_1273.
* FMN <=> FAD. ATP + FMN <=> Diphosphate + FAD (R00161, EC 2.7.7.2). Catalysed by riboflavin kinase / FMN adenylyltransferase: LVISKB_1273.
* Demethylmenaquinol <=> Menaquinol. Demethylmenaquinol + S-Adenosyl-L-methionine <=> Menaquinol + S-Adenosyl-L-homocysteine (R09736, EC 2.1.1.163). Catalysed by demethylmenaquinone methyltransferase / 2-methoxy-6-polyprenyl-1,4-benzoquinol methylase: LVISKB_1905.
* 2-Methoxy-6-all-trans-polyprenyl-1,4-benzoquinol <=> 5-Methoxy-2-methyl-3-(all-trans-polyprenyl)benzene-1,4-diol. S-Adenosyl-L-methionine + 2-Methoxy-6-all-trans-polyprenyl-1,4-benzoquinol <=> S-Adenosyl-L-homocysteine + 5-Methoxy-2-methyl-3-(all-trans-polyprenyl)benzene-1,4-diol (R09737, EC 2.1.1.201). Catalysed by demethylmenaquinone methyltransferase / 2-methoxy-6-polyprenyl-1,4-benzoquinol methylase: LVISKB_1905.
* 4-(Cytidine 5'-diphospho)-2-C-methyl-D-erythritol <=> 2-Phospho-4-(cytidine 5'-diphospho)-2-C-methyl-D-erythritol. 4-(Cytidine 5'-diphospho)-2-C-methyl-D-erythritol + ATP <=> 2-Phospho-4-(cytidine 5'-diphospho)-2-C-methyl-D-erythritol + ADP (R05634, EC 2.7.1.148). Catalysed by 4-diphosphocytidyl-2-C-methyl-D-erythritol kinase: LVISKB_0466.
* (R)-5-Phosphomevalonate <=> (R)-5-Diphosphomevalonate. ATP + (R)-5-Phosphomevalonate <=> ADP + (R)-5-Diphosphomevalonate (R03245, EC 2.7.4.2). Catalysed by phosphomevalonate kinase: LVISKB_1118.
* Ammonia <=> L-Glutamine. ATP + L-Glutamate + Ammonia <=> ADP + Orthophosphate + L-Glutamine (R00253, EC 6.3.1.2). Catalysed by glutamine synthetase: LVISKB_0980.
* dTDP-4-oxo-6-deoxy-D-glucose <=> dTDP-4-dehydro-beta-L-rhamnose (R06514, EC 5.1.3.13). Catalysed by dTDP-4-dehydrorhamnose 3,5-epimerase: LVISKB_1574.
* Acyl-carrier protein + Malonyl-CoA <=> Malonyl-[acyl-carrier protein]. Malonyl-CoA + Acyl-carrier protein <=> CoA + Malonyl-[acyl-carrier protein] (R01626, EC 2.3.1.39). Catalysed by [acyl-carrier-protein] S-malonyltransferase: LVISKB_1038.
* Acetyl-CoA <=> Malonyl-CoA. ATP + Acetyl-CoA + HCO3- <=> ADP + Orthophosphate + Malonyl-CoA (R00742, EC 6.4.1.2). Catalysed by acetyl-CoA carboxylase, biotin carboxylase subunit: LVISKB_1043; acetyl-CoA carboxylase carboxyl transferase subunit alpha: LVISKB_1045; acetyl-CoA carboxylase biotin carboxyl carrier protein: LVISKB_1041.
* cis-beta-D-Glucosyl-2-hydroxycinnamate <=> cis-2-Hydroxycinnamate. cis-beta-D-Glucosyl-2-hydroxycinnamate + H2O <=> cis-2-Hydroxycinnamate + D-Glucose (R04998, EC 3.2.1.21). Catalysed by beta-glucosidase: LVISKB_1942.
* Malonyl-CoA <=> Dodecanoyl-[acyl-carrier protein]. Malonyl-CoA + Acetyl-CoA <=> Dodecanoyl-[acyl-carrier protein] (R11671). Catalysed by enoyl-[acyl-carrier protein] reductase I: LVISKB_1046; [acyl-carrier-protein] S-malonyltransferase: LVISKB_1038.
* Pyruvate <=> Phosphoenolpyruvate. ATP + Pyruvate <=> ADP + Phosphoenolpyruvate (R00200, EC 2.7.1.40). Catalysed by pyruvate kinase: LVISKB_1215.
* Pyruvate <=> Acetyl-CoA. Pyruvate + CoA + NAD+ <=> Acetyl-CoA + CO2 + NADH + H+ (R00209, EC 1.2.1.104). Catalysed by pyruvate dehydrogenase E1 component subunit alpha: LVISKB_1355; pyruvate dehydrogenase E1 component subunit beta: LVISKB_1354; dihydrolipoyl dehydrogenase: LVISKB_1352; pyruvate dehydrogenase E2 component (dihydrolipoyllysine-residue acetyltransferase): LVISKB_1353.
* Dimethylallyl diphosphate <=> tRNA containing 6-isopentenyladenosine. Dimethylallyl diphosphate + tRNA adenine <=> Diphosphate + tRNA containing 6-isopentenyladenosine (R01122, EC 2.5.1.75). Catalysed by tRNA dimethylallyltransferase: LVISKB_0978.
* Diacetyl <=> (S)-Acetoin. Diacetyl + NADH + H+ <=> (S)-Acetoin + NAD+ (R09078, EC 1.1.1.304). Catalysed by meso-butanediol dehydrogenase / (S,S)-butanediol dehydrogenase / diacetyl reductase: LVISKB_0187, LVISKB_1786.
* 2-Oxoglutarate <=> Succinyl-CoA. 2-Oxoglutarate + CoA + NAD+ <=> Succinyl-CoA + CO2 + NADH + H+ (R08549, EC 1.2.1.105). Catalysed by dihydrolipoyl dehydrogenase: LVISKB_1352.
* 3-Phospho-D-glycerate <=> 3-Phospho-D-glyceroyl phosphate. ATP + 3-Phospho-D-glycerate <=> ADP + 3-Phospho-D-glyceroyl phosphate (R01512, EC 2.7.2.3). Catalysed by phosphoglycerate kinase: LVISKB_0672.
* L-Cystathionine <=> L-Homocysteine. L-Cystathionine + H2O <=> L-Homocysteine + Ammonia + Pyruvate (R01286, EC 4.4.1.13). Catalysed by cysteine-S-conjugate beta-lyase: LVISKB_0305.
* 2-Phospho-D-glycerate <=> Phosphoenolpyruvate. 2-Phospho-D-glycerate <=> Phosphoenolpyruvate + H2O (R00658, EC 4.2.1.11). Catalysed by enolase 1/2/3: LVISKB_0674.
* 2-Phospho-D-glycerate <=> 3-Phospho-D-glycerate (R01518, EC 5.4.2.11). Catalysed by 2,3-bisphosphoglycerate-dependent phosphoglycerate mutase: LVISKB_0581, LVISKB_2027.
* ATP + Glycerol <=> ADP + sn-Glycerol 3-phosphate (R00847, EC 2.7.1.30). Catalysed by glycerol kinase: LVISKB_0238, LVISKB_1076.
* D-Ribulose 5-phosphate <=> D-Xylulose 5-phosphate (R01529, EC 5.1.3.1). Catalysed by ribulose-phosphate 3-epimerase: LVISKB_1010.
* 2-Polyprenyl-6-methoxy-1,4-benzoquinone <=> 2-Polyprenyl-3-methyl-6-methoxy-1,4-benzoquinone. 2-Polyprenyl-6-methoxy-1,4-benzoquinone + S-Adenosyl-L-methionine <=> 2-Polyprenyl-3-methyl-6-methoxy-1,4-benzoquinone + S-Adenosyl-L-homocysteine (R08774). Catalysed by demethylmenaquinone methyltransferase / 2-methoxy-6-polyprenyl-1,4-benzoquinol methylase: LVISKB_1905.
* D-Glyceraldehyde 3-phosphate <=> Glycerone phosphate (R01015, EC 5.3.1.1). Catalysed by triosephosphate isomerase (TIM): LVISKB_0673.
* D-Glyceraldehyde 3-phosphate <=> 3-Phospho-D-glyceroyl phosphate. D-Glyceraldehyde 3-phosphate + Orthophosphate + NAD+ <=> 3-Phospho-D-glyceroyl phosphate + NADH + H+ (R01061, EC 1.2.1.12). Catalysed by glyceraldehyde 3-phosphate dehydrogenase (phosphorylating): LVISKB_0671.
* D-Glyceraldehyde 3-phosphate + D-Fructose 6-phosphate <=> D-Erythrose 4-phosphate + D-Xylulose 5-phosphate. D-Fructose 6-phosphate + D-Glyceraldehyde 3-phosphate <=> D-Erythrose 4-phosphate + D-Xylulose 5-phosphate (R01067, EC 2.2.1.1). Catalysed by transketolase: LVISKB_1367.
* D-Glyceraldehyde 3-phosphate + Sedoheptulose 7-phosphate <=> D-Xylulose 5-phosphate + D-Ribose 5-phosphate. Sedoheptulose 7-phosphate + D-Glyceraldehyde 3-phosphate <=> D-Ribose 5-phosphate + D-Xylulose 5-phosphate (R01641, EC 2.2.1.1). Catalysed by transketolase: LVISKB_1367.
* D-Ribose 5-phosphate <=> 5-Phospho-alpha-D-ribose 1-diphosphate. ATP + D-Ribose 5-phosphate <=> AMP + 5-Phospho-alpha-D-ribose 1-diphosphate (R01049, EC 2.7.6.1). Catalysed by ribose-phosphate pyrophosphokinase: LVISKB_0481, LVISKB_1378.
* D-Ribose 5-phosphate <=> D-Ribulose 5-phosphate (R01056, EC 5.3.1.6). Catalysed by ribose 5-phosphate isomerase A: LVISKB_0586.
* D-Glyceraldehyde 3-phosphate + Sedoheptulose 7-phosphate <=> D-Erythrose 4-phosphate + D-Fructose 6-phosphate. Sedoheptulose 7-phosphate + D-Glyceraldehyde 3-phosphate <=> D-Erythrose 4-phosphate + D-Fructose 6-phosphate (R08575, EC 2.2.1.2). Catalysed by transaldolase: LVISKB_1216.
* 2-Oxoadipate <=> Glutaryl-CoA. 2-Oxoadipate + CoA + NAD+ <=> Glutaryl-CoA + CO2 + NADH + H+ (R01933, EC 1.2.1.-). Catalysed by dihydrolipoyl dehydrogenase: LVISKB_1352.
* L-Arginine <=> L-Citrulline. L-Arginine + H2O <=> L-Citrulline + Ammonia (R00552, EC 3.5.3.6). Catalysed by arginine deiminase: LVISKB_0733.
* D-Glucose 1-phosphate <=> alpha-D-Glucose 6-phosphate (R00959, EC 5.4.2.2). Catalysed by phosphoglucomutase: LVISKB_1891.
* alpha-D-Glucose 6-phosphate <=> beta-D-Glucose 6-phosphate (R02739, EC 5.3.1.9). Catalysed by glucose-6-phosphate isomerase: LVISKB_0754.
* beta-D-Glucose 6-phosphate <=> D-Glucono-1,5-lactone 6-phosphate. beta-D-Glucose 6-phosphate + NADP+ <=> D-Glucono-1,5-lactone 6-phosphate + NADPH + H+ (R02736, EC 1.1.1.363, 1.1.1.49). Catalysed by glucose-6-phosphate 1-dehydrogenase: LVISKB_0091.
* D-Glucono-1,5-lactone 6-phosphate <=> 6-Phospho-D-gluconate. D-Glucono-1,5-lactone 6-phosphate + H2O <=> 6-Phospho-D-gluconate (R02035, EC 3.1.1.31). Catalysed by 6-phosphogluconolactonase: LVISKB_1860.
* 6-Phospho-D-gluconate <=> D-Ribulose 5-phosphate. 6-Phospho-D-gluconate + NADP+ <=> D-Ribulose 5-phosphate + CO2 + NADPH + H+ (R01528, EC 1.1.1.44). Catalysed by 6-phosphogluconate dehydrogenase: LVISKB_0088, LVISKB_0143.
* 6-Phospho-D-gluconate <=> D-Ribulose 5-phosphate. 6-Phospho-D-gluconate + NAD+ <=> D-Ribulose 5-phosphate + CO2 + NADH + H+ (R10221, EC 1.1.1.343). Catalysed by 6-phosphogluconate dehydrogenase: LVISKB_0088, LVISKB_0143.
* beta-D-Glucose 6-phosphate <=> D-Glucono-1,5-lactone 6-phosphate. beta-D-Glucose 6-phosphate + NAD+ <=> D-Glucono-1,5-lactone 6-phosphate + NADH + H+ (R10907, EC 1.1.1.363). Catalysed by glucose-6-phosphate 1-dehydrogenase: LVISKB_0091.
* alpha-D-Glucose 6-phosphate <=> beta-D-Fructose 6-phosphate (R02740, EC 5.3.1.9). Catalysed by glucose-6-phosphate isomerase: LVISKB_0754.
* alpha-D-Glucose 6-phosphate <=> D-Fructose 6-phosphate (R13199, EC 5.3.1.9). Catalysed by glucose-6-phosphate isomerase: LVISKB_0754.
* D-Glucose 1-phosphate <=> D-Glucose 6-phosphate (R08639, EC 5.4.2.2). Catalysed by phosphoglucomutase: LVISKB_1891.
* D-Glucose 6-phosphate <=> D-Glucose. ATP + D-Glucose <=> ADP + D-Glucose 6-phosphate (R00299, EC 2.7.1.2). Catalysed by glucokinase: LVISKB_0974.
* D-Gluconic acid <=> 6-Phospho-D-gluconate. ATP + D-Gluconic acid <=> ADP + 6-Phospho-D-gluconate (R01737, EC 2.7.1.12). Catalysed by gluconokinase: LVISKB_0142, LVISKB_1516.
* D-Glucose 6-phosphate <=> D-Fructose 6-phosphate (R00771, EC 5.3.1.9). Catalysed by glucose-6-phosphate isomerase: LVISKB_0754.
* 1D-myo-Inositol 3-phosphate <=> myo-Inositol. 1D-myo-Inositol 3-phosphate + H2O <=> myo-Inositol + Orthophosphate (R01187, EC 3.1.3.25). Catalysed by myo-inositol-1(or 4)-monophosphatase: LVISKB_1349.
* alpha,alpha-Trehalose <=> D-Glucose. alpha,alpha-Trehalose + Orthophosphate <=> D-Glucose + beta-D-Glucose 1-phosphate (R02727, EC 2.4.1.64). Catalysed by alpha,alpha-trehalose phosphorylase: LVISKB_2231.
* Penicillin <=> 6-Aminopenicillanate. Penicillin + H2O <=> Carboxylate + 6-Aminopenicillanate (R02170, EC 3.5.1.11). Catalysed by penicillin V amidase: LVISKB_2189.
* Aminofructose 6-phosphate <=> Iminoerythrose 4-phosphate. Aminofructose 6-phosphate + D-Ribose 5-phosphate <=> Iminoerythrose 4-phosphate + Sedoheptulose 7-phosphate (R06590, EC 2.2.1.1). Catalysed by transketolase: LVISKB_1367.
* AMP <=> ADP. ATP + AMP <=> 2 ADP (R00127, EC 2.7.4.3). Catalysed by adenylate kinase: LVISKB_1609.
* IMP <=> Xanthosine 5'-phosphate. IMP + NAD+ + H2O <=> Xanthosine 5'-phosphate + NADH + H+ (R01130, EC 1.1.1.205). Catalysed by IMP dehydrogenase: LVISKB_2043.
* L-Asparagine <=> L-Aspartate. ATP + L-Aspartate + Ammonia <=> AMP + Diphosphate + L-Asparagine (R00483, EC 6.3.1.1). Catalysed by aspartate--ammonia ligase: LVISKB_1590.
* L-Asparagine <=> L-Aspartate. L-Asparagine + H2O <=> L-Aspartate + Ammonia (R00485, EC 3.5.1.1). Catalysed by L-asparaginase: LVISKB_1820.
* (S)-Lactate <=> Pyruvate. (S)-Lactate + NAD+ <=> Pyruvate + NADH + H+ (R00703, EC 1.1.1.27). Catalysed by L-lactate dehydrogenase: LVISKB_0531, LVISKB_1351.
* Ethanol <=> Acetaldehyde. Ethanol + NAD+ <=> Acetaldehyde + NADH + H+ (R00754, EC 1.1.1.1). Catalysed by acetaldehyde dehydrogenase / alcohol dehydrogenase: LVISKB_0118; alcohol dehydrogenase, propanol-preferring: LVISKB_0260, LVISKB_0951.
* Butanoyl-CoA <=> Crotonoyl-CoA. Butanoyl-CoA + NAD+ <=> Crotonoyl-CoA + NADH + H+ (R01171, EC 1.3.1.44). Catalysed by enoyl-[acyl-carrier protein] reductase / trans-2-enoyl-CoA reductase (NAD+): LVISKB_0252.
* alpha-D-Glucose <=> beta-D-Glucose (R01602, EC 5.1.3.3). Catalysed by aldose 1-epimerase: LVISKB_0373, LVISKB_1892.
* beta-D-Glucose <=> beta-D-Glucose 6-phosphate. ATP + beta-D-Glucose <=> ADP + beta-D-Glucose 6-phosphate (R01600, EC 2.7.1.2). Catalysed by glucokinase: LVISKB_0974.
* alpha-D-Glucose <=> alpha-D-Glucose 6-phosphate. ATP + alpha-D-Glucose <=> ADP + alpha-D-Glucose 6-phosphate (R01786, EC 2.7.1.2). Catalysed by glucokinase: LVISKB_0974.
* Prunasin <=> Mandelonitrile. Prunasin + H2O <=> Mandelonitrile + D-Glucose (R02558, EC 3.2.1.21). Catalysed by beta-glucosidase: LVISKB_1942.
* (R,R)-Butane-2,3-diol <=> (R)-Acetoin. (R,R)-Butane-2,3-diol + NAD+ <=> (R)-Acetoin + NADH + H+ (R02946, EC 1.1.1.4). Catalysed by meso-butanediol dehydrogenase / (S,S)-butanediol dehydrogenase / diacetyl reductase: LVISKB_0187, LVISKB_1786.
* Prunasin <=> Amygdalin. Prunasin + D-Glucose <=> Amygdalin + H2O (R02985, EC 3.2.1.21). Catalysed by beta-glucosidase: LVISKB_1942.
* (S,S)-Butane-2,3-diol <=> (S)-Acetoin. (S,S)-Butane-2,3-diol + NAD+ <=> (S)-Acetoin + NADH + H+ (R03707, EC 1.1.1.76). Catalysed by meso-butanediol dehydrogenase / (S,S)-butanediol dehydrogenase / diacetyl reductase: LVISKB_0187, LVISKB_1786.
* Aminoimidazole ribotide <=> 5-Carboxyamino-1-(5-phospho-D-ribosyl)imidazole. ATP + Aminoimidazole ribotide + HCO3- <=> ADP + Orthophosphate + 5-Carboxyamino-1-(5-phospho-D-ribosyl)imidazole (R07404, EC 6.3.4.18). Catalysed by 5-(carboxyamino)imidazole ribonucleotide synthase: LVISKB_1560.
* 1-(5'-Phosphoribosyl)-5-amino-4-(N-succinocarboxamide)-imidazole <=> 1-(5'-Phosphoribosyl)-5-amino-4-imidazolecarboxamide. 1-(5'-Phosphoribosyl)-5-amino-4-(N-succinocarboxamide)-imidazole <=> Fumarate + 1-(5'-Phosphoribosyl)-5-amino-4-imidazolecarboxamide (R04559, EC 4.3.2.2). Catalysed by adenylosuccinate lyase: LVISKB_0227.
* 2-Octaprenyl-6-methoxy-1,4-benzoquinone <=> 2-Octaprenyl-3-methyl-6-methoxy-1,4-benzoquinone. 2-Octaprenyl-6-methoxy-1,4-benzoquinone + S-Adenosyl-L-methionine <=> 2-Octaprenyl-3-methyl-6-methoxy-1,4-benzoquinone + S-Adenosyl-L-homocysteine (R04990). Catalysed by demethylmenaquinone methyltransferase / 2-methoxy-6-polyprenyl-1,4-benzoquinol methylase: LVISKB_1905.
* meso-2,3-Butanediol <=> (R)-Acetoin. meso-2,3-Butanediol + NAD+ <=> (R)-Acetoin + NADH + H+ (R10505, EC 1.1.1.-). Catalysed by meso-butanediol dehydrogenase / (S,S)-butanediol dehydrogenase / diacetyl reductase: LVISKB_0187, LVISKB_1786.
* Enzyme N6-(dihydrolipoyl)lysine + NAD+ <=> Enzyme N6-(lipoyl)lysine + NADH + H+ (R07618, EC 1.8.1.4). Catalysed by dihydrolipoyl dehydrogenase: LVISKB_1352.
* Sinigrin-6-phosphate + H2O <=> Allyl isothiocyanate + Sulfate + D-Glucose 6-phosphate (R13792, EC 3.2.1.86). Catalysed by 6-phospho-beta-glucosidase: LVISKB_0471.

[Other genes on the map]
* LVISKB_1016: Phosphate acyltransferase [K03621; EC 2.3.1.274]

[Modules complete in this genome]
* Riboflavin biosynthesis, plants and bacteria, GTP => riboflavin/FMN/FAD (M00125)
* dTDP-L-Rha biosynthesis, Glc-1P => dTDP-L-Rha (M00793)
